# Cardiolipin Biosynthesis CL(18:0/20:5(5Z,8Z,11Z,14Z,17Z)/18:4(6Z,9Z,12Z,15Z)/20:5(5Z,8Z,11Z,14Z,17Z)) (SMP0337384)

Organism: Mus musculus
Category: Metabolite Pathway / Metabolic

## Description
Cardiolipin (CL) is an important component of the inner mitochondrial membrane where it constitutes about 20% of the total lipid composition. It is essential for the optimal function of numerous enzymes that are involved in mitochondrial energy metabolism (Wikipedia). Cardiolipin biosynthesis occurs mainly in the mitochondria, but there also exists an alternative synthesis route for CDP-diacylglycerol that takes place in the endoplasmic reticulum. This second route may supplement this pathway. All membrane-localized enzymes are coloured dark green in the image. First, dihydroxyacetone phosphate (or glycerone phosphate) from glycolysis is used by the cytosolic enzyme glycerol-3-phosphate dehydrogenase [NAD(+)] to synthesize sn-glycerol 3-phosphate. Second, the mitochondrial outer membrane enzyme glycerol-3-phosphate acyltransferase esterifies an acyl-group to the sn-1 position of sn-glycerol 3-phosphate to form 1-acyl-sn-glycerol 3-phosphate (lysophosphatidic acid or LPA). Third, the enzyme 1-acyl-sn-glycerol-3-phosphate acyltransferase converts LPA into phosphatidic acid (PA or 1,2-diacyl-sn-glycerol 3-phosphate) by esterifying an acyl-group to the sn-2 position of the glycerol backbone. PA is then transferred to the inner mitochondrial membrane to continue cardiolipin synthesis. Fourth, magnesium-dependent phosphatidate cytidylyltransferase catalyzes the conversion of PA into CDP-diacylglycerol. Fifth, CDP-diacylglycerol--glycerol-3-phosphate 3-phosphatidyltransferase synthesizes phosphatidylglycerophosphate (PGP). Sixth, phosphatidylglycerophosphatase and protein-tyrosine phosphatase dephosphorylates PGP to form phosphatidylglycerol (PG). Last, cardiolipin synthase catalyzes the synthesis of cardiolipin by transferring a phosphatidyl group from a second CDP-diacylglycerol to PG. It requires a divalent metal cation cofactor.

## Reactions among these elements
1. Dihydroxyacetone phosphate + NADH => Glycerol 3-phosphate + NAD; catalysed by Glycerol-3-phosphate dehydrogenase [NAD(+)], cytoplasmic (Gpd1)
2. CDP-DG(18:0/20:5(5Z,8Z,11Z,14Z,17Z)) + Glycerol 3-phosphate => PGP(18:0/20:5(5Z,8Z,11Z,14Z,17Z)) + Cytidine monophosphate; catalysed by CDP-diacylglycerol--glycerol-3-phosphate 3-phosphatidyltransferase, mitochondrial
3. LysoPA(18:0/0:0) + Eicosapentaenoyl-CoA => Coenzyme A + PA(18:0/20:5(5Z,8Z,11Z,14Z,17Z)); catalysed by 1-Acyl-sn-glycerol-3-phosphate acyltransferase epsilon

## Proteins
Glycerol-3-phosphate dehydrogenase [NAD(+)], cytoplasmic (Gpd1, P13707); Glycerol-3-phosphate dehydrogenase [NAD(+)], cytoplasmic (Gpd1, Q5DTS5); 1-Acyl-sn-glycerol-3-phosphate acyltransferase epsilon (Agpat5, Q9D1E8); 1-acyl-sn-glycerol-3-phosphate acyltransferase epsilon (Agpat5, Q8CGN6); Phosphatidate cytidylyltransferase 2 (Cds2, Q99L43); Phosphatidate cytidylyltransferase 2 (Cds2, Q6NSU1); CDP-diacylglycerol--glycerol-3-phosphate 3-phosphatidyltransferase, mitochondrial (Pgs1, Q8BHF7); CDP-diacylglycerol--glycerol-3-phosphate 3-phosphatidyltransferase, mitochondrial (Pgs1, Q8R4R7); Phosphatidylglycerophosphatase and protein-tyrosine phosphatase 1 (Ptpmt1, Q66GT5); Phosphatidylglycerophosphatase and protein-tyrosine phosphatase 1 (Ptpmt1, Q9D622); Glycerol-3-phosphate acyltransferase; Cardiolipin synthase

## Genes in the diagram
Gpam, Crls1

## Metabolites
CDP-DG(18:0/20:5(5Z,8Z,11Z,14Z,17Z)); Coenzyme A; Cytidine monophosphate; Cytidine triphosphate; Dihydroxyacetone phosphate; Eicosapentaenoyl-CoA; Glycerol 3-phosphate; Heptadecanoyl-CoA; Hydrogen Ion; LysoPA(18:0/0:0); NAD; NADH; PA(18:0/20:5(5Z,8Z,11Z,14Z,17Z)); PG(16:0/16:0); PGP(18:0/20:5(5Z,8Z,11Z,14Z,17Z)); Phosphate; Pyrophosphate; Water

## References
PMID 3027100, PMID 3755721, PMID 3015943, PMID 1721057, PMID 16682971, PMID 16141072